Monobactam biosynthesis - Rickettsia rickettsii Arizona
KEGG pathway rra00261
Organism: Rickettsia rickettsii Arizona (Prokaryotes > Bacteria > Alphaproteobacteria > Rickettsia)
Projected from a reference pathway through KEGG orthologs, so not all of it need apply to this organism.
Class: Metabolism > Biosynthesis of other secondary metabolites

[Reactions]
- L-Aspartate => 4-Phospho-L-aspartate. ATP + L-Aspartate <=> ADP + 4-Phospho-L-aspartate (R00480, EC 2.7.2.4). Catalysed by aspartate kinase: RPO_06455.
- Pyruvate + L-Aspartate 4-semialdehyde => (2S,4S)-4-Hydroxy-2,3,4,5-tetrahydrodipicolinate. L-Aspartate 4-semialdehyde + Pyruvate <=> (2S,4S)-4-Hydroxy-2,3,4,5-tetrahydrodipicolinate + H2O (R10147, EC 4.3.3.7). Catalysed by 4-hydroxy-tetrahydrodipicolinate synthase: RPO_03345.
- (2S,4S)-4-Hydroxy-2,3,4,5-tetrahydrodipicolinate => 2,3,4,5-Tetrahydrodipicolinate. 2,3,4,5-Tetrahydrodipicolinate + NAD+ + H2O <=> (2S,4S)-4-Hydroxy-2,3,4,5-tetrahydrodipicolinate + NADH + H+ (R04198, EC 1.17.1.8). Catalysed by 4-hydroxy-tetrahydrodipicolinate reductase: RPO_01080.
- (2S,4S)-4-Hydroxy-2,3,4,5-tetrahydrodipicolinate => 2,3,4,5-Tetrahydrodipicolinate. 2,3,4,5-Tetrahydrodipicolinate + NADP+ + H2O <=> (2S,4S)-4-Hydroxy-2,3,4,5-tetrahydrodipicolinate + NADPH + H+ (R04199, EC 1.17.1.8). Catalysed by 4-hydroxy-tetrahydrodipicolinate reductase: RPO_01080.

[Other genes on the map]
- RPO_02420: aspartate-semialdehyde dehydrogenase [K00133; EC 1.2.1.11]
